4-aminophenol degradation in an organism or community that the file does not name
Subsystem of GCA_013009555.1 (dienerlab/2026_strain_course), a genome-scale metabolic model of an organism or community that the file does not name. It holds 3 reactions and 1 gene.

1. 3-oxoadipate:NAD+ oxidoreductase, EC 1.3.1.32
   H+ + NADH + Maleylacetate => NAD + 3-Oxoadipate  (cytosol)
   Genes: CP046176_1_517
   KEGG R02988; MetaNetX MNXR107871

2. 3-oxoadipate:NADP+ oxidoreductase, EC 1.3.1.32
   H+ + NADPH + Maleylacetate => NADP + 3-Oxoadipate  (cytosol)
   Genes: CP046176_1_517
   KEGG R02989; MetaNetX MNXR107872

3. maleylacetate reductase, EC 1.3.1.32
   H+ + NADH + 5-Methylmaleylacetate => NAD + 2-Methyl-3-oxoadipate  (cytosol)
   Genes: CP046176_1_517